Pathway: Biosynthesis of nucleotide sugars - Pseudactinotalea sp. HY158
KEGG pathway psei01250
Organism: Pseudactinotalea sp. HY158 (Prokaryotes > Bacteria > Actinomycetota > Pseudactinotalea)
Derived from the reference map by orthology, which does not show that the pathway is active here.
Class: Pathway map

UDP-MurNAc biosynthesis, Fru-6P => UDP-MurNAc (module M00995, complete in this genome):
1) D-Fructose 6-phosphate => D-Glucosamine 6-phosphate. L-Glutamine + D-Fructose 6-phosphate <=> L-Glutamate + D-Glucosamine 6-phosphate (R00768, EC 2.6.1.16). Catalysed by glutamine---fructose-6-phosphate transaminase (isomerizing): glmS (GCE65_09110).
2) D-Glucosamine 6-phosphate => alpha-D-Glucosamine 1-phosphate. alpha-D-Glucosamine 1-phosphate <=> D-Glucosamine 6-phosphate (R02060, EC 5.4.2.10). Catalysed by phosphoglucosamine mutase: GCE65_13530.
3) alpha-D-Glucosamine 1-phosphate => N-Acetyl-alpha-D-glucosamine 1-phosphate. Acetyl-CoA + alpha-D-Glucosamine 1-phosphate <=> CoA + N-Acetyl-alpha-D-glucosamine 1-phosphate (R05332, EC 2.3.1.157). Catalysed by bifunctional UDP-N-acetylglucosamine pyrophosphorylase / glucosamine-1-phosphate N-acetyltransferase: glmU (GCE65_03450).
4) N-Acetyl-alpha-D-glucosamine 1-phosphate => UDP-N-acetyl-alpha-D-glucosamine. UTP + N-Acetyl-alpha-D-glucosamine 1-phosphate <=> Diphosphate + UDP-N-acetyl-alpha-D-glucosamine (R00416, EC 2.7.7.23). Catalysed by bifunctional UDP-N-acetylglucosamine pyrophosphorylase / glucosamine-1-phosphate N-acetyltransferase: glmU.
5) UDP-N-acetyl-alpha-D-glucosamine => UDP-N-acetyl-3-(1-carboxyvinyl)-D-glucosamine. Phosphoenolpyruvate + UDP-N-acetyl-alpha-D-glucosamine <=> UDP-N-acetyl-3-(1-carboxyvinyl)-D-glucosamine + Orthophosphate (R00660, EC 2.5.1.7). Catalysed by UDP-N-acetylglucosamine 1-carboxyvinyltransferase: GCE65_00535, murA (GCE65_05300).
6) UDP-N-acetyl-3-(1-carboxyvinyl)-D-glucosamine => UDP-N-acetylmuramate. UDP-N-acetylmuramate + NAD+ <=> UDP-N-acetyl-3-(1-carboxyvinyl)-D-glucosamine + NADH + H+ (R03191, EC 1.3.1.98). Catalysed by UDP-N-acetylmuramate dehydrogenase: GCE65_13790. Alternatively: UDP-N-acetylmuramate + NADP+ <=> UDP-N-acetyl-3-(1-carboxyvinyl)-D-glucosamine + NADPH + H+ (R03192, EC 1.3.1.98). Catalysed by UDP-N-acetylmuramate dehydrogenase: GCE65_13790.

UDP-Glc biosynthesis, Glc => UDP-Glc (module M00549, complete in this genome):
1) alpha-D-Glucose => alpha-D-Glucose 6-phosphate. ATP + alpha-D-Glucose <=> ADP + alpha-D-Glucose 6-phosphate (R01786, EC 2.7.1.2). Catalysed by glucokinase: GCE65_01310, GCE65_01760. Alternatively: Polyphosphate + alpha-D-Glucose <=> Polyphosphate + alpha-D-Glucose 6-phosphate (R02189, EC 2.7.1.63). Catalysed by polyphosphate glucokinase: GCE65_08220, GCE65_13550.
2) alpha-D-Glucose 6-phosphate => D-Glucose 1-phosphate. D-Glucose 1-phosphate <=> alpha-D-Glucose 6-phosphate (R00959, EC 5.4.2.2). Catalysed by phosphoglucomutase: GCE65_01090.
3) D-Glucose 1-phosphate => UDP-glucose. UTP + D-Glucose 1-phosphate <=> Diphosphate + UDP-glucose (R00289, EC 2.7.7.9). Catalysed by UTP--glucose-1-phosphate uridylyltransferase: GCE65_02935.

dTDP-L-Rha biosynthesis, Glc-1P => dTDP-L-Rha (module M00793, complete in this genome):
1) D-Glucose 1-phosphate => dTDP-glucose. dTTP + D-Glucose 1-phosphate <=> Diphosphate + dTDP-glucose (R02328, EC 2.7.7.24). Catalysed by glucose-1-phosphate thymidylyltransferase: rfbA (GCE65_02535).
2) dTDP-glucose => dTDP-4-oxo-6-deoxy-D-glucose. dTDP-glucose <=> dTDP-4-oxo-6-deoxy-D-glucose + H2O (R06513, EC 4.2.1.46). Catalysed by dTDP-glucose 4,6-dehydratase: rfbB (GCE65_02540).
3) dTDP-4-oxo-6-deoxy-D-glucose <=> dTDP-4-dehydro-beta-L-rhamnose (R06514, EC 5.1.3.13). Catalysed by dTDP-4-dehydrorhamnose 3,5-epimerase/reductase: GCE65_02545.
4) dTDP-4-dehydro-beta-L-rhamnose => dTDP-L-rhamnose. dTDP-L-rhamnose + NADP+ <=> dTDP-4-dehydro-beta-L-rhamnose + NADPH + H+ (R02777, EC 1.1.1.133). Catalysed by dTDP-4-dehydrorhamnose 3,5-epimerase/reductase: GCE65_02545.

UDP-Gal biosynthesis, Gal => UDP-Gal (module M00554, complete in this genome):
1) alpha-D-Galactose => alpha-D-Galactose 1-phosphate. ATP + alpha-D-Galactose <=> ADP + alpha-D-Galactose 1-phosphate (R01092, EC 2.7.1.6). Catalysed by galactokinase: galK (GCE65_13055).
2) alpha-D-Galactose 1-phosphate => UDP-alpha-D-galactose. UDP-glucose + alpha-D-Galactose 1-phosphate <=> D-Glucose 1-phosphate + UDP-alpha-D-galactose (R00955, EC 2.7.7.12). Catalysed by UDPglucose--hexose-1-phosphate uridylyltransferase: galT (GCE65_13050).

UDP-Galf biosynthesis, UDP-Glc => UDP-Galf (module M01004, complete in this genome):
1) UDP-glucose <=> UDP-alpha-D-galactose (R00291, EC 5.1.3.2). Catalysed by UDP-glucose 4-epimerase: galE (GCE65_14510).
2) UDP-alpha-D-galactose <=> UDP-alpha-D-galactofuranose (R00505, EC 5.4.99.9). Catalysed by UDP-galactopyranose mutase: glf (GCE65_04475).

GDP-Man biosynthesis, Fru-6P => GDP-Man (module M01000, partly present):
1) D-Fructose 6-phosphate <=> D-Mannose 6-phosphate. D-Mannose 6-phosphate <=> D-Fructose 6-phosphate (R00772, EC 5.3.1.8). Catalysed by mannose-6-phosphate isomerase: manA (GCE65_04480).
2) D-Mannose 6-phosphate <=> D-Mannose 1-phosphate (R01818, EC 5.4.2.8). Catalysed by phosphomannomutase: GCE65_04520, GCE65_12910.
3) D-Mannose 1-phosphate => GDP-mannose. Reaction R00885. No gene is listed for this step.

Further reactions:
UDP-N-acetyl-2-amino-2-deoxy-D-glucuronate => UDP-2-acetamido-2-deoxy-alpha-D-ribo-hex-3-uluronate. UDP-N-acetyl-2-amino-2-deoxy-D-glucuronate + NAD+ <=> UDP-2-acetamido-2-deoxy-alpha-D-ribo-hex-3-uluronate + NADH + H+ (R10140, EC 1.1.1.335). Catalysed by UDP-N-acetyl-2-amino-2-deoxyglucuronate dehydrogenase: GCE65_04230.
UDP-glucose => UDP-glucuronate. UDP-glucose + H2O + 2 NAD+ <=> UDP-glucuronate + 2 NADH + 2 H+ (R00286, EC 1.1.1.22). Catalysed by UDPglucose 6-dehydrogenase: GCE65_02530.
D-Glucose 1-phosphate => ADP-glucose. ATP + D-Glucose 1-phosphate <=> Diphosphate + ADP-glucose (R00948, EC 2.7.7.27). Catalysed by glucose-1-phosphate adenylyltransferase: glgC (GCE65_06060).
alpha-D-Glucose 6-phosphate <=> D-Fructose 6-phosphate (R13199, EC 5.3.1.9). Catalysed by glucose-6-phosphate isomerase: GCE65_15365.
UDP-L-arabinose <=> UDP-L-arabinofuranose (R09009, EC 5.4.99.9). Catalysed by UDP-galactopyranose mutase: glf.
D-Fructose => D-Fructose 6-phosphate. ATP + D-Fructose <=> ADP + D-Fructose 6-phosphate (R00760, EC 2.7.1.4). Catalysed by fructokinase: GCE65_03810.

Modules complete in this genome:
UDP-Glc biosynthesis, Glc => UDP-Glc (M00549)
UDP-Gal biosynthesis, Gal => UDP-Gal (M00554)
dTDP-L-Rha biosynthesis, Glc-1P => dTDP-L-Rha (M00793)
UDP-GlcNAc biosynthesis, prokaryotes, Fru-6P => UDP-GlcNAc (M00909)
UDP-MurNAc biosynthesis, Fru-6P => UDP-MurNAc (M00995)
UDP-Galf biosynthesis, UDP-Glc => UDP-Galf (M01004)
